Cardiolipin Biosynthesis CL(a-13:0/i-18:0/i-18:0/a-15:0)[rac] (SMP0522703)

Organism: Mus musculus
Category: Metabolite Pathway / Metabolic

Summary
Cardiolipin (CL) is an important component of the inner mitochondrial membrane where it constitutes about 20% of the total lipid composition. It is essential for the optimal function of numerous enzymes that are involved in mitochondrial energy metabolism (Wikipedia). Cardiolipin biosynthesis occurs mainly in the mitochondria, but there also exists an alternative synthesis route for CDP-diacylglycerol that takes place in the endoplasmic reticulum. This second route may supplement this pathway. All membrane-localized enzymes are coloured dark green in the image. First, dihydroxyacetone phosphate (or glycerone phosphate) from glycolysis is used by the cytosolic enzyme glycerol-3-phosphate dehydrogenase [NAD(+)] to synthesize sn-glycerol 3-phosphate. Second, the mitochondrial outer membrane enzyme glycerol-3-phosphate acyltransferase esterifies an acyl-group to the sn-1 position of sn-glycerol 3-phosphate to form 1-acyl-sn-glycerol 3-phosphate (lysophosphatidic acid or LPA). Third, the enzyme 1-acyl-sn-glycerol-3-phosphate acyltransferase converts LPA into phosphatidic acid (PA or 1,2-diacyl-sn-glycerol 3-phosphate) by esterifying an acyl-group to the sn-2 position of the glycerol backbone. PA is then transferred to the inner mitochondrial membrane to continue cardiolipin synthesis. Fourth, magnesium-dependent phosphatidate cytidylyltransferase catalyzes the conversion of PA into CDP-diacylglycerol. Fifth, CDP-diacylglycerol--glycerol-3-phosphate 3-phosphatidyltransferase synthesizes phosphatidylglycerophosphate (PGP). Sixth, phosphatidylglycerophosphatase and protein-tyrosine phosphatase dephosphorylates PGP to form phosphatidylglycerol (PG). Last, cardiolipin synthase catalyzes the synthesis of cardiolipin by transferring a phosphatidyl group from a second CDP-diacylglycerol to PG. It requires a divalent metal cation cofactor.

References
PMID 3027100, PMID 3755721, PMID 3015943, PMID 1721057, PMID 16682971, PMID 16141072